Path2Models BMID000000140351: Pyruvate metabolism
Organism: Rhodothermus marinus (strain ATCC 43812 / DSM 4252 / R-10)
41 reactions and 64 genes.
The model assigns no subsystems; reactions are grouped by the KEGG pathway of their KEGG reaction, so a group may be only a fragment of its pathway. Arrows are two-way because the pipeline did not curate directions.

reaction | equation | compartment | EC | gene rule | PMID
Acetyl-CoA:acetyl-CoA C-acetyltransferase | CoA + acetoacetyl-CoA(4-) ⇌ 2 acetyl-CoA(4-) | intracellular | 2.3.1.16, 2.3.1.9 | Rmar_1470 or Rmar_1531 | -
acetyl-CoA:enzyme N6-(dihydrolipoyl)lysine S-acetyltransferase | dihydrolipoylprotein + acetyl-CoA(4-) ⇌ CoA + [Dihydrolipoyllysine-residue acetyltransferase] S-acetyldihydrolipoyllysine | intracellular | 2.3.1.12 | Rmar_1396 or Rmar_1397 or Rmar_1398 or Rmar_1972 or Rmar_2583 or Rmar_2584 or Rmar_2585 | -
R03270 | H(+) + [Dihydrolipoyllysine-residue acetyltransferase] S-acetyldihydrolipoyllysine + Thiamine diphosphate ⇌ 2-Hydroxyethyl-ThPP + Enzyme N6-(lipoyl)lysine | intracellular | 1.2.4.1 | Rmar_1397 or Rmar_1398 or Rmar_1396 or Rmar_1972 or Rmar_2583 or Rmar_2584 or Rmar_2585 | -
pyruvate:thiamin diphosphate acetaldehydetransferase (decarboxylating) | H(+) + H(+) + pyruvate + Thiamine diphosphate ⇌ CO(2) + 2-Hydroxyethyl-ThPP | intracellular | 1.2.4.1, 2.2.1.6, 4.1.1.1 | Rmar_1397 or Rmar_1398 or Rmar_0736 or Rmar_1444 or Rmar_1396 or Rmar_1972 or Rmar_2583 or Rmar_2584 or Rmar_2585 or MetaCyc_GJJ8_1430_MONOMER | -
ATP:oxaloacetate carboxy-lyase (transphosphorylating;phosphoenolpyruvate-forming) | CO(2) + ADP + phosphoenolpyruvate ⇌ ATP + oxaloacetate | intracellular | 4.1.1.49 | Rmar_1197 or Rmar_1661 or MetaCyc_GJJ8_1224_MONOMER | -
(S)-malate:NAD+ oxidoreductase | H(+) + NADH(2-) + oxaloacetate ⇌ NAD(+) + (S)-malate | intracellular | 1.1.1.299, 1.1.1.37, 1.1.1.38 | Rmar_0912 or MetaCyc_GJJ8_930_MONOMER or MetaCyc_GJJ8_1351_MONOMER | -
(S)-malate hydro-lyase (fumarate-forming) | H2O + fumarate(2-) ⇌ (S)-malate | intracellular | 4.2.1.2 | Rmar_0748 or MetaCyc_GJJ8_766_MONOMER | -
acetyl-CoA:glyoxylate C-acetyltransferase (thioester-hydrolysing, carboxymethyl-forming) | H2O + acetyl-CoA(4-) + glyoxylate ⇌ H(+) + CoA + (S)-malate | intracellular | 2.3.3.9, 4.1.3.2 | Rmar_2163 or MetaCyc_GJJ8_2206_MONOMER | -
(S)-Lactate:oxaloacetate oxidoreductase | pyruvate + (S)-malate ⇌ (S)-lactate + oxaloacetate | intracellular | 1.1.99.7 | Rmar_0132 | -
(S)-Lactate:NAD+ oxidoreductase | H(+) + NADH(2-) + pyruvate ⇌ (S)-lactate + NAD(+) | intracellular | 1.1.1.27 | Rmar_0132 or MetaCyc_GJJ8_137_MONOMER | -
(S)-Lactate:ferricytochrome-c 2-oxidoreductase | 2 H(+) + pyruvate + 2 ferrocytochrome c ⇌ (S)-lactate + 2 ferricytochrome c | intracellular | 1.1.2.3 | Rmar_0132 | -
(S)-lactate:oxygen 2-oxidoreductase (decarboxylating) | CO(2) + H2O + acetate ⇌ (S)-lactate + dioxygen | intracellular | 1.13.12.4 | MetaCyc_GJJ8_1498_MONOMER | -
(S)-lactaldehyde:NAD+ oxidoreductase | H2O + (S)-lactaldehyde + NAD(+) ⇌ 2 H(+) + NADH(2-) + (S)-lactate | intracellular | 1.2.1.-, 1.2.1.21, 1.2.1.22 | - | -
Acetaldehyde:NAD+ oxidoreductase | H2O + acetaldehyde + NAD(+) ⇌ 2 H(+) + NADH(2-) + acetate | intracellular | 1.17.1.4, 1.2.1.18, 1.2.1.19, 1.2.1.21, 1.2.1.22, 1.2.1.24, 1.2.1.28, 1.2.1.3, 1.2.1.31, 1.2.1.32, 1.2.1.36, 1.2.1.39, 1.2.1.41, 1.2.1.46, 1.2.1.47, 1.2.1.48, 1.2.1.5, 1.2.1.69, 1.2.1.8, 1.5.1.12 | Rmar_0495 or Rmar_0821 or Rmar_1303 or MetaCyc_GJJ8_509_MONOMER or MetaCyc_GJJ8_839_MONOMER or MetaCyc_GJJ8_1333_MONOMER or MetaCyc_GJJ8_2046_MONOMER | -
ATP:acetate adenylyltransferase | H(+) + acetate + ATP ⇌ diphosphate(3-) + acetyl AMP | intracellular | 6.2.1.1 | Rmar_1427 or Rmar_1499 | -
acetyl adenylate:CoA acetyltransferase | H(+) + AMP + acetyl-CoA(4-) ⇌ CoA + acetyl AMP | intracellular | 6.2.1.1 | Rmar_1427 or Rmar_1499 | -
ATP:pyruvate,phosphate phosphotransferase | pyruvate + ATP + phosphate ⇌ H(+) + diphosphate(3-) + AMP + phosphoenolpyruvate | intracellular | 2.7.9.1 | Rmar_0942 or MetaCyc_GJJ8_961_MONOMER | -
ATP:pyruvate 2-O-phosphotransferase | pyruvate + ATP ⇌ H(+) + ADP + phosphoenolpyruvate | intracellular | 2.7.1.40 | Rmar_0833 or Rmar_2216 or MetaCyc_GJJ8_851_MONOMER | -
phosphate:oxaloacetate carboxy-lyase (adding phosphate;phosphoenolpyruvate-forming) | H(+) + oxaloacetate + phosphate ⇌ CO(2) + H2O + phosphoenolpyruvate | intracellular | 4.1.1.31 | Rmar_1661 or Rmar_1197 | -
pyruvate:ferredoxin 2-oxidoreductase (CoA-acetylating) | H(+) + CO(2) + reduced ferredoxin + acetyl-CoA(4-) ⇌ CoA + oxidized ferredoxin + pyruvate | intracellular | 1.2.7.-, 1.2.7.1 | Rmar_2583 or Rmar_2584 or Rmar_2585 or Rmar_1396 or Rmar_1397 or Rmar_1398 or Rmar_1972 or MetaCyc_GJJ8_2632_MONOMER | -
NTP:pyruvate O2-phosphotransferase | pyruvate + ribonucleoside triphosphate ⇌ ribonucleoside diphosphate + phosphoenolpyruvate | intracellular | 2.7.1.40 | Rmar_0833 | -
GTP:oxaloacetate carboxy-lyase (adding GTP;phosphoenolpyruvate-forming) | H(+) + oxaloacetate + GTP ⇌ CO(2) + GDP(2-) + phosphoenolpyruvate | intracellular | 4.1.1.32 | Rmar_1197 or Rmar_1661 | -
ITP:oxaloacetate carboxy-lyase (adding ITP; phosphoenolpyruvate-forming) | H(+) + CO(2) + phosphoenolpyruvate + IDP ⇌ ITP(3-) + oxaloacetate | intracellular | 4.1.1.32, 4.1.1.49 | Rmar_1197 or Rmar_1661 | -
(S)-malate:NADP+ oxidoreductase | H(+) + oxaloacetate + NADPH ⇌ NADP(+) + (S)-malate | intracellular | 1.1.1.299, 1.1.1.82 | Rmar_0912 | -
(S)-Malate:NADP+ oxidoreductase(oxaloacetate-decarboxylating) | CO(2) + pyruvate + NADPH ⇌ NADP(+) + (S)-malate | intracellular | 1.1.1.38, 1.1.1.39, 1.1.1.40, 4.1.1.3 | - | -
(S)-malate:NAD+ oxidoreductase (decarboxylating) | NAD(+) + (S)-malate ⇌ NADH(2-) + CO(2) + pyruvate | intracellular | 1.1.1.38, 1.1.1.39, 1.1.1.40, 4.1.1.3 | - | -
enzyme N6-(dihydrolipoyl)lysine:NAD+ oxidoreductase | H(+) + NADH(2-) + Enzyme N6-(lipoyl)lysine ⇌ dihydrolipoylprotein + NAD(+) | intracellular | 1.8.1.4 | Rmar_1972 or Rmar_0336 or Rmar_0337 or Rmar_2370 or Rmar_2411 or Rmar_0991 or Rmar_1486 or Rmar_1549 or Rmar_1396 or Rmar_1397 or Rmar_1398 or Rmar_2583 or Rmar_2584 or Rmar_2585 | -
acetaldehyde:NAD+ oxidoreductase (CoA-acetylating) | H(+) + NADH(2-) + acetyl-CoA(4-) ⇌ CoA + acetaldehyde + NAD(+) | intracellular | 1.2.1.10 | MetaCyc_GJJ8_509_MONOMER or MetaCyc_GJJ8_839_MONOMER or MetaCyc_GJJ8_1333_MONOMER or MetaCyc_GJJ8_2046_MONOMER | -
Acetaldehyde:NADP+ oxidoreductase | H2O + NADP(+) + acetaldehyde ⇌ 2 H(+) + acetate + NADPH | intracellular | 1.2.1.3, 1.2.1.4, 1.2.1.5 | Rmar_0495 or Rmar_0821 or Rmar_1303 | -
Acetyl phosphate phosphohydrolase | H2O + acetyl phosphate(2-) ⇌ H(+) + acetate + phosphate | intracellular | 3.6.1.7 | Rmar_1812 | -
Acetate:CoA ligase (ADP-forming) | CoA + acetate + ATP ⇌ acetyl-CoA(4-) + ADP + phosphate | intracellular | 6.2.1.13 | Rmar_1427 or Rmar_1499 or MetaCyc_GJJ8_1817_MONOMER | -
Acetyl-CoA:carbon-dioxide ligase (ADP-forming) | H(+) + malonyl-CoA(5-) + ADP + phosphate ⇌ acetyl-CoA(4-) + ATP + bicarbonate | intracellular | 6.4.1.2 | Rmar_0219 or Rmar_0674 or Rmar_0675 or Rmar_2257 | -
Pyruvate:carbon-dioxide ligase (ADP-forming) | pyruvate + ATP + bicarbonate ⇌ H(+) + oxaloacetate + ADP + phosphate | intracellular | 6.4.1.1 | MetaCyc_GJJ8_692_MONOMER | -
acetyl-CoA:3-methyl-2-oxobutanoate C-acetyltransferase (thioester-hydrolysing, carboxymethyl-forming) | H2O + acetyl-CoA(4-) + 3-methyl-2-oxobutanoate ⇌ H(+) + CoA + (2S)-2-isopropylmalate(2-) | intracellular | 2.3.3.13, 4.1.3.12 | Rmar_0740 or Rmar_0743 or MetaCyc_GJJ8_758_MONOMER or MetaCyc_GJJ8_761_MONOMER | -
Acetyl-CoA:formate C-acetyltransferase | CoA + pyruvate ⇌ acetyl-CoA(4-) + formate | intracellular | 1.97.1.4, 2.3.1.54 | Rmar_1396 or Rmar_1397 or Rmar_1398 or Rmar_1972 or Rmar_2583 or Rmar_2584 or Rmar_2585 | -
acetyl-CoA:phosphate acetyltransferase | CoA + acetyl phosphate(2-) ⇌ acetyl-CoA(4-) + phosphate | intracellular | 2.3.1.8 | - | -
ATP:acetate phosphotransferase | acetyl phosphate(2-) + ADP ⇌ acetate + ATP | intracellular | 2.7.2.1, 2.7.2.15 | - | -
(R)-Lactate:NAD+ oxidoreductase | H(+) + NADH(2-) + pyruvate ⇌ (R)-lactate + NAD(+) | intracellular | 1.1.1.28 | MetaCyc_GJJ8_749_MONOMER | -
(R)-S-Lactoylglutathione hydrolase | H(+) + (R)-lactate + glutathione ⇌ (R)-S-lactoylglutathionate(1-) + H2O | intracellular | 3.1.2.6 | Rmar_0267 | -
ATP:pyruvate,water phosphotransferase | H2O + pyruvate + ATP ⇌ 2 H(+) + AMP + phosphoenolpyruvate + phosphate | intracellular | 2.7.9.2 | Rmar_0833 | -
Succinate:ubiquinone oxidoreductase | succinate(2-) + Ubiquinone ⇌ Ubiquinol + fumarate(2-) | intracellular | 1.3.5.1 | Rmar_0208 or Rmar_0209 or Rmar_0210 or Rmar_0211 | -

Genes: Rmar_0495, Rmar_0821, Rmar_1303, MetaCyc_GJJ8_509_MONOMER, MetaCyc_GJJ8_839_MONOMER, MetaCyc_GJJ8_1333_MONOMER, MetaCyc_GJJ8_2046_MONOMER, Rmar_1397, Rmar_1398, Rmar_0736, Rmar_1444, Rmar_1396, Rmar_1972, Rmar_2583, Rmar_2584, Rmar_2585, MetaCyc_GJJ8_1430_MONOMER, Rmar_0132, MetaCyc_GJJ8_137_MONOMER, Rmar_0833, Rmar_2216, MetaCyc_GJJ8_851_MONOMER, Rmar_0336, Rmar_0337, Rmar_2370, Rmar_2411, Rmar_0991, Rmar_1486, Rmar_1549, Rmar_1197, Rmar_1661, MetaCyc_GJJ8_1224_MONOMER, MetaCyc_GJJ8_2632_MONOMER, Rmar_0748, MetaCyc_GJJ8_766_MONOMER, Rmar_0912, MetaCyc_GJJ8_930_MONOMER, MetaCyc_GJJ8_1351_MONOMER, Rmar_1470, Rmar_1531, Rmar_0219, Rmar_0674, Rmar_0675, Rmar_2257, Rmar_0740, Rmar_0743, MetaCyc_GJJ8_758_MONOMER, MetaCyc_GJJ8_761_MONOMER, Rmar_0942, MetaCyc_GJJ8_961_MONOMER, Rmar_0267, Rmar_2163, MetaCyc_GJJ8_2206_MONOMER, Rmar_1427, Rmar_1499, Rmar_1812, MetaCyc_GJJ8_1817_MONOMER, Rmar_0208, Rmar_0209, Rmar_0210, Rmar_0211, MetaCyc_GJJ8_1498_MONOMER, MetaCyc_GJJ8_692_MONOMER, MetaCyc_GJJ8_749_MONOMER